Path2Models BMID000000140559: Propanoate metabolism
Organism: Gordonia bronchialis (strain ATCC 25592 / DSM 43247 / JCM 3198 / NCTC 10667)
21 reactions and 49 genes.
The model assigns no subsystems; reactions are grouped by the KEGG pathway of their KEGG reaction, so a group may be only a fragment of its pathway. Arrows are two-way because the pipeline did not curate directions.

1. Acetyl-CoA:acetyl-CoA C-acetyltransferase (MNXR341_i), EC 2.3.1.16, 2.3.1.9
   CoA + acetoacetyl-CoA(4-) ⇌ 2 acetyl-CoA(4-)  (intracellular)
   Genes: Gbro_1524 or Gbro_1615 or Gbro_1950 or Gbro_3355 or Gbro_3966 or Gbro_3971 or Gbro_3993 or Gbro_4166 or Gbro_4453 or Gbro_4504

2. 3-Oxopropanoate:NAD+ oxidoreductase (decarboxylating, CoA-acetylating) (MNXR3607_i), EC 1.2.1.-, 1.2.1.18, 1.2.1.27
   CoA + 3-oxopropanoate + NAD(+) ⇌ NADH(2-) + CO(2) + acetyl-CoA(4-)  (intracellular)
   Genes: Gbro_3610 or Gbro_3902 or MetaCyc_GHJF_3653_MONOMER or MetaCyc_GHJF_3946_MONOMER or MetaCyc_GHJF_4641_MONOMER

3. 3-Oxopropanoate:NADP+ oxidoreductase (decarboxylating, CoA-acetylating) (MNXR5704_i), EC 1.2.1.-, 1.2.1.18
   CO(2) + acetyl-CoA(4-) + NADPH ⇌ CoA + 3-oxopropanoate + NADP(+)  (intracellular)
   Genes: Gbro_3610 or Gbro_3902

4. beta-alanine:2-oxoglutarate aminotransferase (MNXR32735_i), EC 2.6.1.19, 2.6.1.55
   3-oxopropanoate + L-glutamate ⇌ beta-alanine zwitterion + 2-oxoglutarate  (intracellular)
   Genes: Gbro_4074

5. L-Alanine:3-oxopropanoate aminotransferase (MNXR738_i), EC 2.6.1.18
   3-oxopropanoate + L-alanine zwitterion ⇌ beta-alanine zwitterion + pyruvate  (intracellular)
   Genes: Gbro_4074

6. 3-oxopropanoate:NADP+ oxidoreductase (CoA-malonylating) (MNXR8994_i), EC 1.2.1.-, 1.2.1.18, 1.2.1.75
   H(+) + malonyl-CoA(5-) + NADPH ⇌ CoA + 3-oxopropanoate + NADP(+)  (intracellular)
   Genes: Gbro_3610 or Gbro_3902

7. Acetyl-CoA:carbon-dioxide ligase (ADP-forming) (MNXR358_i), EC 6.4.1.2
   H(+) + malonyl-CoA(5-) + ADP + phosphate ⇌ acetyl-CoA(4-) + ATP + bicarbonate  (intracellular)
   Genes: Gbro_1349 or Gbro_1358 or Gbro_1832

8. Propanoyl-CoA:carbon-dioxide ligase (ADP-forming) (MNXR4384_i), EC 6.4.1.3
   H(+) + (S)-methylmalonyl-CoA(5-) + ADP + phosphate ⇌ ATP + bicarbonate + propionyl-CoA(4-)  (intracellular)
   Genes: Gbro_1840

9. (S)-Methylmalonate semialdehyde:NAD+ oxidoreductase (CoA-propanoylating) (MNXR3609_i), EC 1.2.1.27
   CoA + NAD(+) + (S)-methylmalonate semialdehyde ⇌ NADH(2-) + CO(2) + propionyl-CoA(4-)  (intracellular)
   Genes: Gbro_3610 or Gbro_3902

10. 3-Oxopropanoate:NAD+ oxidoreductase (decarboxylating, CoA-acetylating) (MNXR15324_i), EC 1.2.1.18
   H(+) + NADH(2-) + (R)-methylmalonyl-CoA(5-) ⇌ CoA + NAD(+) + (S)-methylmalonate semialdehyde  (intracellular)
   Genes: Gbro_3610 or Gbro_3902

11. 2-Hydroxybutyrate:NAD+ oxidoreductase (MNXR96_i), EC 1.1.1.27
   H(+) + NADH(2-) + 2-oxobutanoate ⇌ 2-hydroxybutyrate + NAD(+)  (intracellular)
   Genes: Gbro_1116

12. propanoyl-CoA:phosphate propanoyltransferase (MNXR4501_i), EC 2.3.1.8, 2.3.1.n10
   CoA + propanoyl phosphate ⇌ propionyl-CoA(4-) + phosphate  (intracellular)
   Genes: Gbro_4398

13. Propionyladenylate:CoA propionyltransferase (MNXR5630_i), EC 6.2.1.1, 6.2.1.17
   H(+) + AMP + propionyl-CoA(4-) ⇌ CoA + propanoyl-AMP(1-)  (intracellular)
   Genes: Gbro_0083 or Gbro_0513

14. ATP:propanoate adenylyltransferase (MNXR5887_i), EC 2.8.3.1, 6.2.1.1, 6.2.1.17
   H(+) + ATP + propionate ⇌ diphosphate(3-) + propanoyl-AMP(1-)  (intracellular)
   Genes: Gbro_0083 or Gbro_0513

15. Propanoyl-CoA:(acceptor) 2,3-oxidoreductase (MNXR59645_i), EC 1.3.8.7, 1.3.99.3
   Electron-transferring flavoprotein + propionyl-CoA(4-) ⇌ a reduced electron-transfer flavoprotein + acryloyl-CoA(4-)  (intracellular)
   Genes: Gbro_0906 or Gbro_1077 or Gbro_2001 or Gbro_2580 or Gbro_3463 or Gbro_3830

16. 3-Hydroxypropionyl-CoA hydro-lyase (MNXR4458_i), EC 4.2.1.116, 4.2.1.17
   H2O + acryloyl-CoA(4-) ⇌ 3-hydroxypropanoyl-CoA(4-)  (intracellular)
   Genes: Gbro_0491 or Gbro_0908 or Gbro_0929 or Gbro_1279 or Gbro_2737 or Gbro_3271 or Gbro_3826 or Gbro_3960 or Gbro_3981 or Gbro_4172 or Gbro_4173 or Gbro_4282 or Gbro_4503

17. ATP:propanoate phosphotransferase (MNXR4375_i), EC 2.7.2.1, 2.7.2.15
   ATP + propionate ⇌ propanoyl phosphate + ADP  (intracellular)
   Genes: Gbro_4397

18. Succinate:CoA ligase (ADP-forming) (MNXR4958_i), EC 6.2.1.4, 6.2.1.5
   ADP + phosphate + succinyl-CoA(5-) ⇌ CoA + succinate(2-) + ATP  (intracellular)
   Genes: Gbro_1341 or Gbro_1342

19. Succinate:CoA ligase (GDP-forming) (MNXR55927_i), EC 6.2.1.4
   H(+) + CoA + succinate(2-) + GTP ⇌ GDP(2-) + phosphate + succinyl-CoA(5-)  (intracellular)
   Genes: Gbro_1341 or Gbro_1342

20. (R)-Methylmalonyl-CoA CoA-carbonylmutase (MNXR3604_i), EC 5.4.99.2
   succinyl-CoA(5-) ⇌ (R)-methylmalonyl-CoA(5-)  (intracellular)
   Genes: Gbro_2419 or Gbro_2420

21. Methylmalonyl-CoA epimerase (MNXR3601_i), EC 5.1.99.1
   (R)-methylmalonyl-CoA(5-) ⇌ (S)-methylmalonyl-CoA(5-)  (intracellular)
   Genes: Gbro_1949